Squalene and cholesterol synthesis in Staphylococcus aureus A8115
Subsystem of AGORA2 Staphylococcus aureus A8115, a genome-scale metabolic model of Staphylococcus aureus A8115, version 2.01. It holds 5 reactions and 5 genes.

- Coenzyme A + proton + Hydroxymethylglutaryl-CoA <=> Acetoacetyl-CoA + Acetyl-CoA + Water in the cytosol. Hydroxymethylglutaryl CoA synthase (EC 2.3.3.10), encoded by SAJG_RS09230.
- ATP + (R)-mevalonate => (R)-5-phosphonatomevalonate(3-) + ADP + proton in the cytosol. Mevalonate Kinase (ATP) Cytosol, encoded by SAJG_RS07235.
- (R)-5-phosphonatomevalonate(3-) + ATP => (R)-5-Diphosphomevalonate + ADP in the cytosol. Phosphomevalonate Kinase, Cytosol, encoded by SAJG_RS07245.
- (R)-5-Diphosphomevalonate + ATP => ADP + Carbon dioxide + Isopentenyl diphosphate + hydrogenphosphate in the cytosol. Diphosphomevalonate Decarboxylase, Cytosol, encoded by SAJG_RS07240.
- Isopentenyl diphosphate <=> Dimethylallyl diphosphate in the cytosol. Isopentenyl-Diphosphate D-Isomerase (EC 5.3.3.2), encoded by SAJG_RS08255.